target_model_Cluster03_t1pks_t3pks_nrps (kaist-sbml/gem): Glutamate Metabolism
Organism: an organism or community that the file does not name
5 reactions and 6 genes.

1. Glutamate Decarboxylase (GLUDC), EC 4.1.1.15
   L-Glutamate + H+ → CO2 + 4-Aminobutanoate  (cytoplasm)
   Genes: SVEN_RS16160

2. glutamate dehydrogenase (NAD, irreversible) (GLUDxi), EC 1.4.1.2, 1.4.1.3, 1.4.1.4
   NAD+ + L-Glutamate + H2O → Ammonium + H+ + NADH + 2-Oxoglutarate  (cytoplasm)
   Genes: SVEN_RS13530

3. glutamate synthase (NADH2) (GLUSx), EC 1.4.1.14
   2-Oxoglutarate + H+ + L-Glutamine + NADH → NAD+ + 2 L-Glutamate  (cytoplasm)
   Genes: SVEN_RS08235

4. glutamine synthetase (GLNS), EC 6.3.1.2
   Ammonium + L-Glutamate + ATP → ADP + Phosphate + H+ + L-Glutamine  (cytoplasm)
   Genes: SVEN_RS09470 or SVEN_RS09155

5. glutaminase (GLUN), EC 1.4.1.13, 1.4.7.1, 3.5.1.2
   L-Glutamine + H2O → L-Glutamate + Ammonium  (cytoplasm)
   Genes: SVEN_RS00965